One subsystem of reconC (gabrielatof/MCF7-Fn-MetabolicModel), a genome-scale metabolic model of Homo sapiens: 21 reactions and 18 genes.

1. Galactosylceramide sulfotransferase, EC 2.8.2.11
   Digalactosylceramide + 3'-phosphonato-5'-adenylyl sulfate(4-) -> Digalactosylceramidesulfate + adenosine 3',5'-bismonophosphate(4-)  (Golgi apparatus)
   Genes: GAL3ST1
   Evidence: PMID 9030544

2. Beta-1,4 N-acetylgalactosaminyltransferase, EC 2.4.1.92
   beta-D-galactosyl-(1->4)-beta-D-glucosyl-(1<->1)-N-acylsphingosine + UDP-N-acetyl-D-galactosamine(2-) -> H+ + UDP(3-) + GA2  (Golgi apparatus)
   Genes: B4GALNT1
   Evidence: PMID 1601877, 8702839

3. Beta-1,3-galactosyltransferase 4, EC 2.4.1.62
   UDP-D-galactose(2-) + GA2 -> H+ + UDP(3-) + gibberellin A1(1-)  (Golgi apparatus)
   Genes: B3GALT4

4. CMP-N-acetylneuraminate-beta-galactosamide-alpha-2,3-sialyltransferase, Golgi apparatus
   gibberellin A1(1-) + CMP-N-acetyl-beta-neuraminate(2-) -> CMP(2-) + alpha-Neu5Ac-(2->3)-beta-D-Gal-(1->3)-beta-D-GalNAc-(1->4)-beta-D-Gal-(1->4)-beta-D-Glc-(1<->1')-Cer  (Golgi apparatus)
   Genes: ST3GAL2
   Evidence: PMID 9266697

5. Alpha-N-acetylgalactosaminide alpha-2,6-sialyltransferase 3
   CMP-N-acetyl-beta-neuraminate(2-) + alpha-Neu5Ac-(2->3)-beta-D-Gal-(1->3)-beta-D-GalNAc-(1->4)-beta-D-Gal-(1->4)-beta-D-Glc-(1<->1')-Cer -> CMP(2-) + alpha-N-acetylneuraminosyl-(2->3)-beta-D-galactosyl-(1->3)-N-acetyl-beta-D-galactosaminyl-(1->4)-[alpha-N-acetylneuraminosyl-(2->3)]-beta-D-galactosyl-(1->4)-beta-D-glucosyl-(1<->1')-N-acylsphingosine  (Golgi apparatus)
   Genes: ST6GALNAC5 or ST6GALNAC3 or ST6GALNAC6

6. Beta-galactoside alpha-2,3-sialyltransferase, EC 2.4.99.8
   CMP-N-acetyl-beta-neuraminate(2-) + alpha-N-acetylneuraminosyl-(2->3)-beta-D-galactosyl-(1->3)-N-acetyl-beta-D-galactosaminyl-(1->4)-[alpha-N-acetylneuraminosyl-(2->3)]-beta-D-galactosyl-(1->4)-beta-D-glucosyl-(1<->1')-N-acylsphingosine -> CMP(2-) + alpha-Neu5Ac-(2->8)-alpha-Neu5Ac-(2->3)-beta-Gal-(1->3)-beta-GalNAc-(1->4)-[alpha-Neu5Ac-(2->3)]-beta-Gal-(1->4)-beta-Glc-(1<->1')-Cer  (Golgi apparatus)
   Genes: ST8SIA5
   Evidence: PMID 9199191

7. galactosidase, alpha, EC 3.2.1.22
   H2O + Digalactosylceramide -> N-acyl-beta-D-galactosylsphingosine + D-galactose  (lysosome)
   Genes: GLA
   Evidence: PMID 11775551, 11828341, 15003450, 2836863

8. serine C-palmitoyltransferase, EC 2.3.1.50
   H+ + L-serine + palmitoyl-CoA(4-) -> CO2 + 3-dehydrosphinganinium(1+) + coenzyme A(4-)  (cytoplasm)
   Genes: SPTLC1 and SPTLC2 and SPTLC3

9. 3-Dehydrosphinganine reductase, EC 1.1.1.102
   H+ + NADPH(4-) + 3-dehydrosphinganinium(1+) -> NADP(3-) + sphinganine(1+)  (cytoplasm)
   Genes: KDSR

10. dihydroceramide desaturase
   NADP(3-) + dihydroceramide -> H+ + NADPH(4-) + N-acylsphingosine  (cytoplasm)
   Genes: DEGS1 or DEGS1 or DEGS2
   Evidence: PMID 9188692

11. Sphingomyelin synthase (homo sapiens)
   phosphatidylcholine + N-acylsphingosine + H+ -> diglyceride + sphingomyelin d18:1(1+)  (cytoplasm)
   Genes: SGMS1
   Evidence: PMID 14685263

12. sphingomyelin deacylase
   H2O + sphingomyelin d18:1(1+) -> fatty acid anion + sphingosylphosphocholine acid + H+  (cytoplasm)
   Evidence: PMID 12069827
   Note: limited details on mechanism, localization, etc. See PMID: 12069827 NJ

13. dihydrosphingosine N-acyltransferase
   sphinganine(1+) + fatty acyl-CoA -> 5 H+ + coenzyme A(4-) + dihydroceramide  (cytoplasm)
   Note: CoA transfer not explicitly in rxn (accounted for in Rtotal rxn -> ARTF) NJ

14. dihydroceramide desaturase
   dihydroceramide + FAD -> N-acylsphingosine + FADH2(2-)  (cytoplasm)
   Genes: DEGS1 or DEGS1 or DEGS2
   Evidence: PMID 9188692

15. Lactosylceramide alpha-2,3-sialyltransferase, Golgi apparatus, EC 2.4.99.9
   beta-D-galactosyl-(1->4)-beta-D-glucosyl-(1<->1)-N-acylsphingosine + CMP-N-acetyl-beta-neuraminate(2-) -> H+ + CMP(2-) + alpha-N-acetylneuraminosyl-(2->3)-beta-D-galactosyl-(1->4)-beta-D-glucosyl-(1<->1')-N-acylsphingosine(1-)  (Golgi apparatus)
   Genes: ST3GAL5
   Evidence: PMID 9822625

16. Beta-1,4 N-acetylgalactosaminyltransferase, EC 2.4.1.92
   UDP-N-acetyl-D-galactosamine(2-) + alpha-N-acetylneuraminosyl-(2->3)-beta-D-galactosyl-(1->4)-beta-D-glucosyl-(1<->1')-N-acylsphingosine(1-) -> H+ + UDP(3-) + beta-D-GalNAc-(1->4)-[alpha-Neu5Ac-(2->3)]-beta-D-Gal-(1->4)-beta-D-Glc-(1<->1')-Cer(1-)  (Golgi apparatus)
   Genes: B4GALNT1
   Evidence: PMID 1601877

17. Beta-1,3-galactosyltransferase 4, EC 2.4.1.62
   UDP-D-galactose(2-) + beta-D-GalNAc-(1->4)-[alpha-Neu5Ac-(2->3)]-beta-D-Gal-(1->4)-beta-D-Glc-(1<->1')-Cer(1-) -> UDP(3-) + alpha-N-acetylneuraminosyl-(2->3)-[beta-D-galactosyl-(1->3)-N-acetyl-beta-D-galactosaminyl-(1->4)]-beta-D-galactosyl-(1->4)-beta-D-glucosyl-(1<->1')--N-acylsphingosine  (Golgi apparatus)
   Genes: B3GALT4

18. CMP-N-acetylneuraminate-beta-galactosamide-alpha-2,3-sialyltransferase, Golgi apparatus
   alpha-N-acetylneuraminosyl-(2->3)-[beta-D-galactosyl-(1->3)-N-acetyl-beta-D-galactosaminyl-(1->4)]-beta-D-galactosyl-(1->4)-beta-D-glucosyl-(1<->1')--N-acylsphingosine + CMP-N-acetyl-beta-neuraminate(2-) -> CMP(2-) + alpha-N-acetylneuraminosyl-(2->3)-beta-D-galactosyl-(1->3)-N-acetyl-beta-D-galactosaminyl-(1->4)-[alpha-N-acetylneuraminosyl-(2->3)]-beta-D-galactosyl-(1->4)-beta-D-glucosyl-(1<->1')-N-acylsphingosine  (Golgi apparatus)
   Genes: ST3GAL2
   Evidence: PMID 9266697

19. Ceramide glucosyltransferase, EC 2.4.1.80
   N-acylsphingosine + UDP-D-glucose(2-) -> H+ + D-glucosyl-N-acylsphingosine + UDP(3-)  (endoplasmic reticulum)
   Genes: UGCG
   Evidence: PMID 8643456

20. S-Adenosyl-L-methionine:methylethanolamine phosphate N-methyltransferase Glycerophospholipid metabolism EC:2.1.1.103
   S-adenosyl-L-methionine + N-methylethanolaminium phosphate(1-) <-> 2 H+ + S-adenosyl-L-homocysteine + N,N-dimethylethanolamine phosphate  (cytoplasm)
   Evidence: PMID 2403362

21. S-Adenosyl-L-methionine:phosphodimethylethanolamine N-methyltransferase Glycerophospholipid metabolism EC:2.1.1.103
   S-adenosyl-L-methionine + N,N-dimethylethanolamine phosphate <-> S-adenosyl-L-homocysteine + choline phosphate(1-)  (cytoplasm)
   Evidence: PMID 2403362

Subsystem: Sphingolipid metabolism